Cysteine and methionine metabolism in Lactiplantibacillus plantarum WJL
Subsystem of Lactobacillus plantarum WJL (Tjmoutinho/Lactobacillus), a genome-scale metabolic model of Lactiplantibacillus plantarum WJL. It holds 18 reactions and 19 genes.
The model file names no subsystems; reactions are grouped by the subsystem or pathway that their identifiers have in BiGG, VMH, KEGG or MetaCyc, so a group may be only a fragment of its pathway.

- Acetyl-CoA + L-Serine → CoA + O-Acetyl-L-serine in the cytosol. acetyl-CoA:L-serine O-acetyltransferase (EC 2.3.1.30), encoded by 1350466_._4_._peg_._2457.
- H2O + 5-Methylthioadenosine ⇌ Adenine + 5-Methylthio-D-ribose in the cytosol. Methylthioadenosine methylthioribohydrolase (EC 3.2.2.16, 3.2.2.9), encoded by 1350466_._4_._peg_._932 and 1350466_._4_._peg_._932.
- H2O + S-Adenosyl-homocysteine ⇌ Adenine + S-Ribosylhomocysteine in the cytosol. S-Adenosyl-L-homocysteine homocysteinylribohydrolase (EC 3.2.2.9), encoded by 1350466_._4_._peg_._932 and 1350466_._4_._peg_._932.
- H2O + L-Cysteine → NH3 + Pyruvate + H+ + H2S in the cytosol. L-Cysteine hydrogen-sulfide-lyase (deaminating; pyruvate-forming) (EC 4.1.99.1, 4.4.1.1, 4.4.1.28), encoded by 1350466_._4_._peg_._2458.
- H2S + O-Succinyl-L-homoserine → Succinate + Homocysteine in the cytosol. O4-succinyl-L-homoserine:hydrogen sulfide S-(3-amino-3-carboxypropyl)transferase (EC 2.5.1.-, 2.5.1.48), encoded by 1350466_._4_._peg_._1242.
- S-Adenosyl-L-methionine + Homocysteine → S-Adenosyl-homocysteine + L-Methionine + H+ in the cytosol. S-Adenosyl-L-methionine:L-homocysteine S-methyltransferase (EC 2.1.1.10), encoded by 1350466_._4_._peg_._206.
- H2O + S-Adenosyl-homocysteine ⇌ Homocysteine + Adenosine in the cytosol. S-Adenosyl-L-homocysteine hydrolase (EC 3.3.1.1), encoded by 1350466_._4_._peg_._149 or 1350466_._4_._peg_._486.
- Homocysteine + 5-Methyltetrahydropteroyltri-L-glutamate ⇌ L-Methionine + Tetrahydropteroyltri-L-glutamate in the cytosol. 5-Methyltetrahydropteroyltri-L-glutamate:L-homocysteine S-methyltransferase (EC 2.1.1.14), encoded by 1350466_._4_._peg_._261 or 1350466_._4_._peg_._662.
- H2O + ATP + L-Methionine → Phosphate + PPi + S-Adenosyl-L-methionine + H+ in the cytosol. ATP:L-methionine S-adenosyltransferase (EC 2.5.1.6), encoded by 1350466_._4_._peg_._209.
- L-Glutamate + 4-methylthio 2-oxobutyrate ⇌ 2-Oxoglutarate + L-Methionine in the cytosol. 2-keto-4-methylthiobutyrate transamination (EC 2.6.1.5, 2.6.1.57), encoded by 1350466_._4_._peg_._2537.
- Homocysteine + 5-Methyltetrahydrofolate → L-Methionine + Tetrahydrofolate in the cytosol. 5-Methyltetrahydrofolate:L-homocysteine S-methyltransferase (EC 2.1.1.13), no gene assigned.
- H2S + O-Acetyl-L-homoserine → Acetate + Homocysteine in the cytosol. O-acetyl-L-homoserine:hydrogen sulfide S-(3-amino-3-carboxypropyl)transferase (EC 2.5.1.49, 4.2.99.10), encoded by 1350466_._4_._peg_._1242.
- L-Cysteine + O-Acetyl-L-homoserine ⇌ Acetate + H+ + Cystathionine in the cytosol. O-Acetyl-L-homoserine succinate-lyase (adding cysteine) (EC 2.5.1.48), encoded by 1350466_._4_._peg_._1318.
- Acetyl-CoA + L-Homoserine → CoA + O-Acetyl-L-homoserine in the cytosol. Acetyl-CoA:L-homoserine O-acetyltransferase (EC 2.3.1.31), encoded by 1350466_._4_._peg_._2691.
- H2S2O3 + O-Acetyl-L-homoserine + trdrd → Acetate + H+ + Sulfite + Homocysteine + trdox in the cytosol. O-acetyl-L-homoserine acetate-lyase (L-homocysteine forming), encoded by 1350466_._4_._peg_._1242.
- NAD + 3-Mercaptolactate ⇌ NADH + H+ + Mercaptopyruvate in the cytosol. 3-Mercaptolactate:NAD+ oxidoreductase (EC 1.1.1.27), encoded by 1350466_._4_._peg_._1087 or 1350466_._4_._peg_._2546 or 1350466_._4_._peg_._2701 or 1350466_._4_._peg_._3266 or 1350466_._4_._peg_._3461.
- Succinyl-CoA + L-Homoserine → CoA + O-Succinyl-L-homoserine in the cytosol. Succinyl-CoA:L-homoserine O-succinyltransferase (EC 2.3.1.46), encoded by 1350466_._4_._peg_._1243.
- H2O + O-Succinyl-L-homoserine → NH3 + Succinate + H+ + 2-Oxobutyrate in the cytosol. O-Succinyl-L-homoserine succinate-lyase (deaminating; 2-oxobutanoate-forming) (EC 2.5.1.48, 4.3.1.-), encoded by 1350466_._4_._peg_._1318.

Genes: 1350466_._4_._peg_._2457, 1350466_._4_._peg_._932, 1350466_._4_._peg_._206, 1350466_._4_._peg_._1242, 1350466_._4_._peg_._261, 1350466_._4_._peg_._662, 1350466_._4_._peg_._2458, 1350466_._4_._peg_._209, 1350466_._4_._peg_._1318, 1350466_._4_._peg_._2691, 1350466_._4_._peg_._1087, 1350466_._4_._peg_._2546, 1350466_._4_._peg_._2701, 1350466_._4_._peg_._3266, 1350466_._4_._peg_._3461, 1350466_._4_._peg_._2537, 1350466_._4_._peg_._149, 1350466_._4_._peg_._486, 1350466_._4_._peg_._1243